Cardiolipin Biosynthesis CL(i-12:0/a-25:0/i-16:0/i-17:0)[rac] (SMP0550924, PW581944)

Organism: Bos taurus
Category: Metabolite Pathway / Metabolic
Propagated by homology from SMP0371942

Summary:
Cardiolipin (CL) is an important component of the inner mitochondrial membrane where it constitutes about 20% of the total lipid composition. It is essential for the optimal function of numerous enzymes that are involved in mitochondrial energy metabolism (Wikipedia). Cardiolipin biosynthesis occurs mainly in the mitochondria, but there also exists an alternative synthesis route for CDP-diacylglycerol that takes place in the endoplasmic reticulum. This second route may supplement this pathway. All membrane-localized enzymes are coloured dark green in the image. First, dihydroxyacetone phosphate (or glycerone phosphate) from glycolysis is used by the cytosolic enzyme glycerol-3-phosphate dehydrogenase [NAD(+)] to synthesize sn-glycerol 3-phosphate. Second, the mitochondrial outer membrane enzyme glycerol-3-phosphate acyltransferase esterifies an acyl-group to the sn-1 position of sn-glycerol 3-phosphate to form 1-acyl-sn-glycerol 3-phosphate (lysophosphatidic acid or LPA). Third, the enzyme 1-acyl-sn-glycerol-3-phosphate acyltransferase converts LPA into phosphatidic acid (PA or 1,2-diacyl-sn-glycerol 3-phosphate) by esterifying an acyl-group to the sn-2 position of the glycerol backbone. PA is then transferred to the inner mitochondrial membrane to continue cardiolipin synthesis. Fourth, magnesium-dependent phosphatidate cytidylyltransferase catalyzes the conversion of PA into CDP-diacylglycerol. Fifth, CDP-diacylglycerol--glycerol-3-phosphate 3-phosphatidyltransferase synthesizes phosphatidylglycerophosphate (PGP). Sixth, phosphatidylglycerophosphatase and protein-tyrosine phosphatase dephosphorylates PGP to form phosphatidylglycerol (PG). Last, cardiolipin synthase catalyzes the synthesis of cardiolipin by transferring a phosphatidyl group from a second CDP-diacylglycerol to PG. It requires a divalent metal cation cofactor.

Proteins:
Glycerol-3-phosphate dehydrogenase [NAD(+)], cytoplasmic (GPD1, Q5EA88); Glycerol-3-phosphate dehydrogenase [NAD(+)], cytoplasmic (GPD1, Q2HJE6); Phosphatidate cytidylyltransferase 2 (CDS2, A0JNC1); CDP-diacylglycerol--glycerol-3-phosphate 3-phosphatidyltransferase, mitochondrial (PGS1, Q2KJ28); Glycerol-3-phosphate acyltransferase; 1-Acyl-sn-glycerol-3-phosphate acyltransferase epsilon; Phosphatidylglycerophosphatase and protein-tyrosine phosphatase 1; Cardiolipin synthase

Genes in the diagram:
GPAM, AGPAT4, PTPMT1, CRLS1

Metabolites:
Anteisopentacosanoyl-CoA; CDP-DG(i-12:0/a-25:0); CDP-DG(i-16:0/i-17:0); Coenzyme A; Cytidine monophosphate; Cytidine triphosphate; Dihydroxyacetone phosphate; Glycerol 3-phosphate; Hydrogen Ion; Isododecanoyl-CoA; LysoPA(i-12:0/0:0); NAD; NADH; PA(i-12:0/a-25:0); PG(16:0/16:0); PGP(i-12:0/a-25:0); Phosphate; Pyrophosphate; Water

Reactions among these elements:
1. Dihydroxyacetone phosphate + NADH => Glycerol 3-phosphate + NAD; enzyme: Glycerol-3-phosphate dehydrogenase [NAD(+)], cytoplasmic (GPD1)
2. Isododecanoyl-CoA + Glycerol 3-phosphate => Coenzyme A + LysoPA(i-12:0/0:0); enzyme: Glycerol-3-phosphate acyltransferase
3. LysoPA(i-12:0/0:0) + Anteisopentacosanoyl-CoA => PA(i-12:0/a-25:0) + Coenzyme A; enzyme: 1-Acyl-sn-glycerol-3-phosphate acyltransferase epsilon
4. Cytidine triphosphate + PA(i-12:0/a-25:0) => Pyrophosphate + CDP-DG(i-12:0/a-25:0); enzyme: Phosphatidate cytidylyltransferase 2
5. CDP-DG(i-12:0/a-25:0) + Glycerol 3-phosphate => PGP(i-12:0/a-25:0) + Cytidine monophosphate; enzyme: CDP-diacylglycerol--glycerol-3-phosphate 3-phosphatidyltransferase, mitochondrial

References:
PMID 16305752, PMID 16276094, PMID 19393038